# Oxidative phosphorylation - Rhodococcus aetherivorans PSBB011
KEGG pathway raet00190
Organism: Rhodococcus aetherivorans PSBB011
The steps and any description are KEGG's general ones. This genome's genes are matched to them by orthology.
Only part of this genome's gene assignments is listed here.
Class: Metabolism > Energy metabolism

Reactions
Ubiquinone + NADH + H+ => Ubiquinol + NAD+. Ubiquinone + NADH + H+ + 4 H+ <=> Ubiquinol + NAD+ + 4 H+ (R11945, EC 7.1.1.2). Catalysed by NADH-quinone oxidoreductase subunit F: nuoF (JQ505_16175); NADH-quinone oxidoreductase subunit H: nuoH (JQ505_16185); NADH-quinone oxidoreductase subunit L: nuoL (JQ505_16205).

Other genes on the map
atpD (JQ505_20525): F-type H+/Na+-transporting ATPase subunit beta [K02112; EC 7.1.2.2, 7.2.2.1]
ppk2 (JQ505_06310): polyphosphate kinase [K22468; EC 2.7.4.34]
ppk2 (JQ505_21030): polyphosphate kinase [K22468; EC 2.7.4.34]

Modules complete in this genome
NADH:quinone oxidoreductase, prokaryotes (M00144)
F-type ATPase, prokaryotes and chloroplasts (M00157)
